One subsystem of bin29_SPAdes_re-assembly_contigs.fa_assembly.RAST.mdl (vicru93/Community-scale-metabolic-modelling-in-AD), a genome-scale metabolic model of an organism or community that the file does not name: 8 reactions and 11 genes.
The model file names no subsystems; reactions are grouped by the subsystem or pathway that their identifiers have in BiGG, VMH, KEGG or MetaCyc, so a group may be only a fragment of its pathway.

1. 5-methyltetrahydrofolate:NADP+ oxidoreductase, EC 1.5.1.20
   NADP + 5-Methyltetrahydrofolate <=> NADPH + H+ + 5-10-Methylenetetrahydrofolate  (cytosol)
   Genes: bin29_SPAdes_re-assembly_contigs.fa_assembly.RAST.CDS.1171 and bin29_SPAdes_re-assembly_contigs.fa_assembly.RAST.CDS.1171_mRNA

2. 5,10-methylenetetrahydrofolate:NADP+ oxidoreductase, EC 1.5.1.5
   NADP + 5-10-Methylenetetrahydrofolate <=> NADPH + 5-10-Methenyltetrahydrofolate  (cytosol)
   Genes: bin29_SPAdes_re-assembly_contigs.fa_assembly.RAST.CDS.490

3. 5,10-Methenyltetrahydrofolate 5-hydrolase(decyclizing), EC 3.5.4.9
   H2O + 5-10-Methenyltetrahydrofolate <=> H+ + 10-Formyltetrahydrofolate  (cytosol)
   Genes: bin29_SPAdes_re-assembly_contigs.fa_assembly.RAST.CDS.490

4. S-Aminomethyldihydrolipoylprotein:(6S)-tetrahydrofolate aminomethyltransferase (ammonia-forming), EC 2.1.2.10
   H2O + 5-10-Methenyltetrahydrofolate <=> H+ + 5-Formyltetrahydrofolate  (cytosol)
   Genes: bin29_SPAdes_re-assembly_contigs.fa_assembly.RAST.CDS.1364 and bin29_SPAdes_re-assembly_contigs.fa_assembly.RAST.CDS.1575_mRNA and bin29_SPAdes_re-assembly_contigs.fa_assembly.RAST.CDS.1364_mRNA and bin29_SPAdes_re-assembly_contigs.fa_assembly.RAST.CDS.1575

5. 5-methyltetrahydrofolate:NAD+ oxidoreductase, EC 1.5.1.20
   NAD + 5-Methyltetrahydrofolate <=> NADH + H+ + 5-10-Methylenetetrahydrofolate  (cytosol)
   Genes: bin29_SPAdes_re-assembly_contigs.fa_assembly.RAST.CDS.1171 and bin29_SPAdes_re-assembly_contigs.fa_assembly.RAST.CDS.1171_mRNA

6. Formate:tetrahydrofolate ligase (ADP-forming), EC 6.3.4.3
   ATP + Formate + Tetrahydrofolate => ADP + Phosphate + 10-Formyltetrahydrofolate  (cytosol)
   Genes: bin29_SPAdes_re-assembly_contigs.fa_assembly.RAST.CDS.239_mRNA and bin29_SPAdes_re-assembly_contigs.fa_assembly.RAST.CDS.239

7. 5,6,7,8-Tetrahydrofolate:NADP+ oxidoreductase, EC 1.5.1.3
   NADP + Tetrahydrofolate <=> NADPH + H+ + Dihydrofolate  (cytosol)
   Genes: bin29_SPAdes_re-assembly_contigs.fa_assembly.RAST.CDS.1660_mRNA and bin29_SPAdes_re-assembly_contigs.fa_assembly.RAST.CDS.1660

8. Dihydrofolate:NADP+ oxidoreductase, EC 1.5.1.3
   NADP + Dihydrofolate <=> NADPH + H+ + Folate  (cytosol)
   Genes: bin29_SPAdes_re-assembly_contigs.fa_assembly.RAST.CDS.1660_mRNA and bin29_SPAdes_re-assembly_contigs.fa_assembly.RAST.CDS.1660

Subsystem: One carbon pool by folate